Lactobacillus reuteri strain 105p (Tjmoutinho/Lactobacillus): Primary bile acid biosynthesis
Organism: Limosilactobacillus reuteri
6 reactions and 3 genes.
The model file names no subsystems; reactions are grouped by the subsystem or pathway that their identifiers have in BiGG, VMH, KEGG or MetaCyc, so a group may be only a fragment of its pathway.

1. chenodeoxycholoyltaurine amidohydrolase, EC 3.5.1.24, 3.5.1.74
   H2O + Taurochenodeoxycholate ⇌ Taurine + Chenodiol  (cytosol)
   Genes: 1598_._335_._peg_._1423 or 1598_._335_._peg_._442

2. Taurocholate amidohydrolase, EC 3.5.1.24
   H2O + Taurocholate ⇌ Taurine + Cholate  (cytosol)
   Genes: 1598_._335_._peg_._1423 or 1598_._335_._peg_._442

3. Glycocholate amidohydrolase, EC 3.5.1.24
   H2O + Glycocholate ⇌ Glycine + Cholate  (cytosol)
   Genes: 1598_._335_._peg_._1423 or 1598_._335_._peg_._442

4. Glycochenodeoxycholate amidohydrolase, EC 3.5.1.24
   H2O + Glycochenodeoxycholate ⇌ Glycine + Chenodiol  (cytosol)
   Genes: 1598_._335_._peg_._1423 or 1598_._335_._peg_._442

5. 3alpha,7alpha,12alpha,24-tetrahydroxy-5beta-cholestanoyl-CoA:NAD+ oxidoreductase, EC 1.1.1.35
   NAD + 3alpha,7alpha,12alpha,24-Tetrahydroxy-5beta-cholestanoyl-CoA ⇌ NADH + H+ + 3alpha,7alpha,12alpha-Trihydroxy-5beta-24-oxocholestanoyl-CoA  (cytosol)
   Genes: 1598_._335_._peg_._1582

6. 3alpha,7alpha,24-trihydroxy-5beta-cholestanoyl-CoA:NAD+ oxidoreductase, EC 1.1.1.35
   NAD + 3alpha,7alpha,24-Trihydroxy-5beta-cholestanoyl-CoA ⇌ NADH + H+ + 3alpha,7alpha-Dihydroxy-5beta-24-oxocholestanoyl-CoA  (cytosol)
   Genes: 1598_._335_._peg_._1582

Genes: 1598_._335_._peg_._1423, 1598_._335_._peg_._442, 1598_._335_._peg_._1582